# Cardiolipin Biosynthesis CL(14:0/18:0/18:1(11Z)/20:1(11Z)) (SMP0008385, PW009243)

Organism: Saccharomyces cerevisiae
Category: Metabolic

## Steps
1. Hydrogen Ion + Glycerone phosphate + NADPH => NADP + Glycerol 3-phosphate
2. (2E)-Hexadecenoyl-CoA + Glycerol 3-phosphate => Coenzyme A + 1-palmitoylglycerol 3-phosphate; catalysed by Glycerol-3-phosphate O-acyltransferase (GPT2, SCT1)
3. Palmityl-CoA + 1-palmitoylglycerol 3-phosphate => Coenzyme A + PA(14:0/18:0); catalysed by oleoyl-CoA: lysophosphatidate acyltransferase (LOA1, ALE1, TGL4, SLC1, TGL5)
4. Transport: PA(14:0/18:0) [Mitochondrial Outer Membrane] => PA(14:0/18:0) [Inner Membrane]; transporter: Ups1/Mdm35p heterodimer (UPS1, MDM35)
5. Transport: PA(14:0/18:0) [Endoplasmic Reticulum] => PA(14:0/18:0) [Mitochondrial Outer Membrane]; transporter: ERMES COMPLEX (MMM1, MDM12, MDM10, MDM34)
6. Cytidine triphosphate + Hydrogen Ion + PA(14:0/18:0) => CDP-DG(14:0/18:0) + Pyrophosphate; catalysed by Phosphatidate cytidylyltransferase (CDS1, TAM41); EC 2.7.7.41
7. CDP-DG(14:0/18:0) + Glycerol 3-phosphate => Cytidine monophosphate + Hydrogen Ion + PGP(14:0/18:0); catalysed by CDP-diacylglycerol--glycerol-3-phosphate 3-phosphatidyltransferase (PGS1); EC 2.7.8.5
8. Water + PGP(14:0/18:0) => PG(14:0/18:0) + Phosphate; catalysed by Phosphatidylglycerophosphatase GEP4, mitochondrial (GEP4); EC 3.1.3.27
9. PG(14:0/18:0) + CDP-DG(18:1(11Z)/20:1(11Z)) => Cytidine monophosphate + Hydrogen Ion + CL(14:0/18:0/18:1(11Z)/20:1(11Z)); catalysed by Cardiolipin synthase (CMP-forming) (CRD1); EC 2.7.8.41
10. CL(14:0/18:0/18:1(11Z)/20:1(11Z)) => CL(14:0/18:0/18:1(11Z)/20:1(11Z)) (the change is not specified)
11. CL(14:0/18:0/18:1(11Z)/20:1(11Z)) => 1-MLCL(0:0/16:0/16:0/16:0); catalysed by lipase Cldp1 (CENPK1137D_3078)
12. 1-MLCL(0:0/16:0/16:0/16:0) => 2-MLCL(16:0/16:0/16:0/0:0)
13. 2-MLCL(16:0/16:0/16:0/0:0) => 2-MLCL(16:0/16:0/16:0/0:0) (the change is not specified)
14. 2-MLCL(16:0/16:0/16:0/0:0) => CL(14:0/18:0/18:1(11Z)/20:1(11Z)); catalysed by transacylase Taz1p (CENPK1137D_1833)

## Proteins
Glycerol-3-phosphate O-acyltransferase 2 (GPT2, P36148); Glycerol-3-phosphate O-acyltransferase 1 (SCT1, P32784); acyl-CoA:lyso-phospholipid acyltransferase (ALE1, Q08548); Probable 1-acyl-sn-glycerol-3-phosphate acyltransferase (SLC1, P33333); Lipase 4 (TGL4, P36165); Lysophosphatidic acid:oleoyl-CoA acyltransferase 1 (LOA1, Q06508); Lipase 5 (TGL5, Q12043); CDP-diacylglycerol--glycerol-3-phosphate 3-phosphatidyltransferase (PGS1, P25578); Phosphatidate cytidylyltransferase, mitochondrial (TAM41, P53230); Phosphatidylglycerophosphatase GEP4, mitochondrial (GEP4, P38812); Protein UPS1, mitochondrial (UPS1, Q05776); Mitochondrial distribution and morphology protein 34 (MDM34, P53083); Phosphatidate cytidylyltransferase (CDS1, P38221); Mitochondrial distribution and morphology protein 35 (MDM35, O60200); Maintenance of mitochondrial morphology protein 1 (MMM1, P41800); Mitochondrial distribution and morphology protein 10 (MDM10, P18409); Mitochondrial distribution and morphology protein 12 (MDM12, Q92328); Cardiolipin synthase (CMP-forming) (CRD1, Q07560); lipase Cldp1 (CENPK1137D_3078, N1P9W4); transacylase Taz1p (CENPK1137D_1833, N1NWI7)

## Metabolites
(2E)-Hexadecenoyl-CoA; 1-MLCL(0:0/16:0/16:0/16:0); 1-palmitoylglycerol 3-phosphate; 2-MLCL(16:0/16:0/16:0/0:0); CDP-DG(14:0/18:0); CDP-DG(18:1(11Z)/20:1(11Z)); CL(14:0/18:0/18:1(11Z)/20:1(11Z)); Coenzyme A; Cytidine monophosphate; Cytidine triphosphate; Glycerol 3-phosphate; Glycerone phosphate; Hydrogen Ion; NADP; NADPH; PA(14:0/18:0); PG(14:0/18:0); PGP(14:0/18:0); Palmityl-CoA; Phosphate; Pyrophosphate; Water

## Summary
The biosynthesis of cardiolipin (CL) begins in the endoplasmic reticulum. Glycerone phosphate interacts with an NADPH resulting in the release of NADP and glycerol 3-phosphate. Glycerol 3-phosphate reacts with glycerol-3-phosphate O-acyltransferase resulting in the release of 1-acyl-sn-glycerol 3-phosphate (lysophosphatidic acid or LysoPA). The resulting compound reacts with an acyl-CoA via lysophosphatidate acyltransferase, resulting in the release of a phosphatidic acid (PA or 1,2-diacyl-sn-glycerol 3-phosphate). Phosphatidic acid is transported to the mitochondrial outer membrane. Once in, it gets transported into the mitochondrial inner membrane. The phosphatidic acid reacts with cytidine triphosphate through a phosphatidate cytidyltransferase resulting in the release of a CDP-diacylglycerol (CDP-DG). The resulting compound reacts with a glycerol 3-phosphate through a CDP-diacylglycerol-glycerol-3-phosphate 3-phosphatidyltransferase resulting in the release of cytidine monophosphate and phosphatidylglycerophosphate (PGP). PGP reacts with phosphatidylglycerophosphatase GEP4 resulting in the release of phosphatidylglycerol (PG). PG reacts with a CDP-DG through a cardiolipin synthase resulting in the release of CL and cytidine monophosphate. Cardiolipin remodelling begins with the removal of an acyl chain to form 1-monolysocardiolipin (1-MLCL) via the lipase Cld1p. This is followed by the enzyme Taz1p transferring an acyl chain from a phospholipid (e.g. phosphatidylcholine) to reform cardiolipin.